Galactose Metabolism (SMP0404607)

Organism: Bacteroides finegoldii DSM 17565
Category: Metabolite Pathway / Metabolic
Propagated by homology from SMP0000841

Description:
Galactose can be synthesized through two pathways: melibiose degradation involving an alpha galactosidase and lactose degradation involving a beta galactosidase. Melibiose is first transported inside the cell through the melibiose:Li+/Na+/H+ symporter. Once inside the cell, melibiose is degraded through alpha galactosidase into an alpha-D-galactose and a beta-D-glucose. The beta-D-glucose is phosphorylated by a glucokinase to produce a beta-D-glucose-6-phosphate which can spontaneously be turned into a alpha D glucose 6 phosphate. This alpha D-glucose-6-phosphate is metabolized into a glucose -1-phosphate through a phosphoglucomutase-1. The glucose -1-phosphate is transformed into a uridine diphosphate glucose through UTP--glucose-1-phosphate uridylyltransferase. The product, uridine diphosphate glucose, can undergo a reversible reaction in which it can be turned into uridine diphosphategalactose through an UDP-glucose 4-epimerase. Galactose can also be produced by lactose degradation involving a lactose permease to uptake lactose from the environment and a beta-galactosidase to turn lactose into Beta-D-galactose. Beta-D-galactose can also be uptaken from the environment through a galactose proton symporter. Galactose is degraded through the following process: Beta-D-galactose is introduced into the cytoplasm through a galactose proton symporter, or it can be synthesized from an alpha lactose that is introduced into the cytoplasm through a lactose permease. Alpha lactose interacts with water through a beta-galactosidase resulting in a beta-D-glucose and beta-D-galactose. Beta-D-galactose is isomerized into D-galactose. D-Galactose undergoes phosphorylation through a galactokinase, hence producing galactose 1 phosphate. On the other side of the pathway, a gluose-1-phosphate (product of the interaction of alpha-D-glucose 6-phosphate with a phosphoglucomutase resulting in a alpha-D-glucose-1-phosphate, an isomer of Glucose 1-phosphate, or an isomer of Beta-D-glucose 1-phosphate) interacts with UTP and a hydrogen ion in order to produce a uridine diphosphate glucose. This is followed by the interaction of galactose-1-phosphate with an established amount of uridine diphosphate glucose through a galactose-1-phosphate uridylyltransferase, which in turn output a glucose-1-phosphate and a uridine diphosphate galactose. The glucose -1-phosphate is transformed into a uridine diphosphate glucose through UTP--glucose-1-phosphate uridylyltransferase. The product, uridine diphosphate glucose, can undergo a reversible reaction in which it can be turned into uridine diphosphategalactose through an UDP-glucose 4-epimerase, and so the cycle can keep going as long as more lactose or galactose is imported into the cell